One subsystem of Path2Models BMID000000142646, a genome-scale metabolic model of Rivularia sp. PCC 7116: 12 reactions and 18 genes.
The model assigns no subsystems; reactions are grouped by the KEGG pathway of their KEGG reaction, so a group may be only a fragment of its pathway. Arrows are two-way because the pipeline did not curate directions.

reaction | equation | compartment | EC | gene rule | PMID
L-Glutamate:ammonia ligase (ADP-forming) | H(+) + L-glutamine zwitterion + ADP + phosphate <=> NH4(+) + ATP + L-glutamate | intracellular | 6.3.1.2 | Riv7116_3281 or Riv7116_4415 | -
L-glutamate:NAD+ oxidoreductase (deaminating) | H2O + NAD(+) + L-glutamate <=> H(+) + NADH(2-) + NH4(+) + 2-oxoglutarate | intracellular | 1.4.1.2, 1.4.1.3, 1.4.1.4 | Riv7116_2520 or Riv7116_4393 | -
L-Glutamate:NADP+ oxidoreductase (deaminating) | H2O + NADP(+) + L-glutamate <=> H(+) + NH4(+) + 2-oxoglutarate + NADPH | intracellular | 1.4.1.13, 1.4.1.2, 1.4.1.3, 1.4.1.4 | Riv7116_2520 or Riv7116_4393 | -
L-glutamate:NAD+ oxidoreductase (transaminating) | H(+) + NADH(2-) + 2-oxoglutarate + L-glutamine zwitterion <=> NAD(+) + 2 L-glutamate | intracellular | 1.4.1.14 | Riv7116_2520 or Riv7116_4393 or Riv7116_0252 or Riv7116_0466 or Riv7116_1516 or Riv7116_1522 or Riv7116_5516 or Riv7116_6817 | -
L-Glutamate:NADP+ oxidoreductase (transaminating) | H(+) + 2-oxoglutarate + L-glutamine zwitterion + NADPH <=> NADP(+) + 2 L-glutamate | intracellular | 1.4.1.13 | Riv7116_2520 or Riv7116_4393 or Riv7116_0252 or Riv7116_0466 or Riv7116_1516 or Riv7116_1522 or Riv7116_5516 or Riv7116_6817 | -
nitrite:NADP+ oxidoreductase | H(+) + nitrate + NADPH <=> nitrite + H2O + NADP(+) | intracellular | 1.7.1.1, 1.7.1.2, 1.7.1.3 | Riv7116_0547 | -
nitrite:ferredoxin oxidoreductase | nitrite + 2 oxidized ferredoxin + H2O <=> 2 reduced ferredoxin + nitrate | intracellular | 1.7.7.2 | Riv7116_0547 | -
reduced ferredoxin:dinitrogen oxidoreductase (ATP-hydrolysing) | 8 H(+) + 8 reduced ferredoxin + 16 H2O + 16 ATP + dinitrogen <=> 2 NH4(+) + 8 oxidized ferredoxin + 16 ADP + 16 phosphate + H2 | intracellular | 1.18.6.1 | Riv7116_6212 or Riv7116_6279 or Riv7116_6355 or Riv7116_2969 or Riv7116_4861 | -
Reduced flavodoxin:dinitrogen oxidoreductase (ATP-hydrolysing) | H2O + ATP + 6 a reduced flavodoxin + dinitrogen <=> 2 NH4(+) + 6 an oxidized flavodoxin + ADP + phosphate | intracellular | 1.19.6.1 | Riv7116_2969 or Riv7116_4861 or Riv7116_6279 or Riv7116_6355 or Riv7116_6212 | -
nitrite:NAD+ oxidoreductase | H(+) + NADH(2-) + nitrate <=> nitrite + H2O + NAD(+) | intracellular | 1.17.3.2, 1.7.1.1, 1.7.1.2 | Riv7116_0547 | -
nitrite:acceptor oxidoreductase | nitrite + H2O + an oxidized electron acceptor <=> nitrate + AH2 | intracellular | 1.7.99.4 | Riv7116_0547 | -
carbonate hydro-lyase (carbon-dioxide-forming) | H(+) + bicarbonate <=> CO(2) + H2O | intracellular | 1.6.5.4, 4.2.1.1 | Riv7116_2775 or Riv7116_5716 | -

Genes: Riv7116_2520, Riv7116_4393, Riv7116_3281, Riv7116_4415, Riv7116_0547, Riv7116_6212, Riv7116_6279, Riv7116_6355, Riv7116_2969, Riv7116_4861, Riv7116_2775, Riv7116_5716, Riv7116_0252, Riv7116_0466, Riv7116_1516, Riv7116_1522, Riv7116_5516, Riv7116_6817

Subsystem: Nitrogen metabolism